Reactions with no subsystem in Pseudomonas putida KT2440
Subsystem of Pp12_14_07_ (auz107/DS_Lab), a genome-scale metabolic model of Pseudomonas putida KT2440. It holds 128 reactions and 25 genes.

1. Sink needed to allow aminoacetaldehyde to leave system
   Aminoacetaldehyde [cytoplasm] -> 5mthglu [extracellular]

2. C60mclPHA demand
   C6;0-Medium-chain length Polyhydroxyalkanoate [cytoplasm] -> C6:0-Medium-chain length Polyhydroxyalkanoate [extracellular]

3. DM_dad-5(c)
   5'-Deoxyadenosine [cytoplasm] -> Aminoacetaldehyde [extracellular]

4. Formaldehyde Demand
   Formaldehyde [cytoplasm] -> 5'-Deoxyadenosine [extracellular]

5. mclPHA demand
   Medium-chain length Polyhydroxyalkanoate (Total) [cytoplasm] -> DNA [extracellular]

6. ppal demand
   Propanal [cytoplasm] -> DNA 5-methylcytosine [extracellular]

7. pentanaldehyde Demand
   pentanal [cytoplasm] -> fald [extracellular]

8. 2-Dehydro-3-deoxy-D-gluconate exchange
   2-Dehydro-3-deoxy-D-gluconate -> Medium-chain length Polyhydroxyalkanoate (Total)  (extracellular)

9. 2-Dehydro-D-gluconate exchange
   2-Dehydro-D-gluconate -> Medium-chain length Polyhydroxyalkanoate growing.  (extracellular)

10. 3,4-Dihydroxybenzoate exchange
   3,4-Dihydroxybenzoate -> ppal  (extracellular)

11. 3,4-Dihydroxy-trans-cinnamate exchange
   3,4-Dihydroxy-trans-cinnamate -> pqq  (extracellular)

12. 3-Oxoadipate exchange
   3-Oxoadipate -> Reduced pyrroloquinoline-quinone  (extracellular)

13. 4-Aminobutanoate exchange
   4-Aminobutanoate -> ptal  (extracellular)

14. 4-Hydroxybenzoate exchange
   4-Hydroxybenzoate -> thglu  (extracellular)

15. trans-4-Hydroxycinnamate exchange
   trans-4-Hydroxycinnamate -> 2-Dehydro-3-deoxy-D-gluconate  (extracellular)

16. Acetate exchange
   Acetate -> 2-Dehydro-D-gluconate  (extracellular)

17. cis-Aconitate exchange
   cis-Aconitate -> 3,4-Dihydroxybenzoate  (extracellular)

18. 2-Oxoglutarate exchange
   2-Oxoglutarate -> 3,4-Dihydroxy-trans-cinnamate  (extracellular)

19. L-Alanine exchange
   L-Alanine <-> 3-Oxoadipate  (extracellular) Closed in the default model.

20. L-Arginine exchange
   L-Arginine <-> 4-Aminobutanoate  (extracellular) Closed in the default model.

21. L-Aspartate exchange
   L-Aspartate <-> 4hbz  (extracellular) Closed in the default model.

22. Benzoate exchange
   Benzoate -> Trans 4 Hydroxycinnamate C9H7O3  (extracellular)

23. Catechol exchange
   Catechol -> ac  (extracellular)

24. Choline exchange
   Choline -> Cis-Aconitate  (extracellular)

25. Choline sulfate exchange
   Choline sulfate -> akg  (extracellular)

26. Citrate exchange
   Citrate -> L-Alanine  (extracellular)

27. CO2 exchange
   CO2 <-> L-Arginine  (extracellular)

28. Co2+ exchange
   Co2+ <-> L-Aspartate  (extracellular)

29. Coniferol exchange
   Coniferol -> bz  (extracellular)

30. L-Carnitine exchange
   L-Carnitine -> Catechol  (extracellular)

31. L-Cysteine exchange
   L-Cysteine <-> chol  (extracellular) Closed in the default model.

32. Decanoate (n-C10:0) exchange
   Decanoate (n-C10:0) -> Choline sulfate  (extracellular)

33. Dodecanoate (n-C12:0) exchange
   Dodecanoate (n-C12:0) -> cit  (extracellular)

34. ethanesulfonate exchange
   ethanesulfonate -> CO2  (extracellular)

35. Fe2+ exchange
   Fe2+ <-> Co2+  (extracellular)

36. Ferulate exchange
   Ferulate -> Coniferol  (extracellular)

37. D-Fructose exchange
   D-Fructose -> crn  (extracellular)

38. Fumarate exchange
   Fumarate -> L-Cysteine  (extracellular)

39. Gallic acid exchange
   Gallic acid -> dca  (extracellular)

40. D-Glucose exchange
   D-Glucose <-> ddca  (extracellular)

41. D-Gluconate exchange
   D-Gluconate -> Ethanesulfonate  (extracellular)

42. L-Glutamate exchange
   L-Glutamate <-> fe2  (extracellular) Closed in the default model.

43. Glycine exchange
   Glycine <-> Ferulate  (extracellular) Closed in the default model.

44. D-Glyceraldehyde exchange
   D-Glyceraldehyde -> fru  (extracellular)

45. Glycine betaine exchange
   Glycine betaine -> fum  (extracellular)

46. Glycerol exchange
   Glycerol -> ga  (extracellular)

47. Glycolate exchange
   Glycolate -> D-Glucose  (extracellular)

48. H+ exchange
   H+ <-> D-Gluconate  (extracellular)

49. H2 exchange
   H2 <-> L-Glutamate  (extracellular)

50. H2O exchange
   H2O <-> Glycine  (extracellular)

51. Bicarbonate exchange
   Bicarbonate <-> D-Glyceraldehyde  (extracellular)

52. Hexadecanoate (n-C16:0) exchange
   Hexadecanoate (n-C16:0) -> glyb  (extracellular)

53. L-Histidine exchange
   L-Histidine <-> glyc  (extracellular) Closed in the default model.

54. Hexanoate (n-C6:0) exchange
   Hexanoate (n-C6:0) -> Glycolate C2H3O3  (extracellular)

55. Isocitrate exchange
   Isocitrate -> H+  (extracellular)

56. L-Isoleucine exchange
   L-Isoleucine <-> h2  (extracellular) Closed in the default model.

57. Isethionic acid exchange
   Isethionic acid -> H2O  (extracellular)

58. D-lactate exchange
   D-Lactate -> hco3  (extracellular)

59. L-Lactate exchange
   L-Lactate -> hdca  (extracellular)

60. L-Leucine exchange
   L-Leucine <-> L-Histidine  (extracellular) Closed in the default model.

61. L-Lysine exchange
   L-Lysine <-> hxa  (extracellular) Closed in the default model.

62. m-Xylene exchange
   m-Xylene -> icit  (extracellular)

63. L-Malate exchange
   L-Malate -> L-Isoleucine  (extracellular)

64. L-Methionine exchange
   L-Methionine <-> Isethionic acid  (extracellular) Closed in the default model.

65. methanesulfonate exchange
   methanesulfonate -> D-Lactate  (extracellular)

66. Sodium exchange
   Sodium <-> L-Lactate  (extracellular)

67. Nicotinate exchange
   Nicotinate -> L-Leucine  (extracellular)

68. Ammonia exchange
   Ammonium <-> L-Lysine  (extracellular)

69. Ni2+ exchange
   nickel -> M-Xylene  (extracellular)

70. Nitrite exchange
   Nitrite -> L-Malate  (extracellular)

71. O2 exchange
   L-Methionine -> O2  (extracellular)

72. octanoate (n-C8:0) exchange
   octanoate (n-C8:0) <-> mso3  (extracellular) Closed in the default model.

73. Ornithine exchange
   Ornithine -> Sodium  (extracellular)

74. p-methyltoluene exchange
   p-methyltoluene -> nac  (extracellular)

75. Phenylacetic acid exchange
   Phenylacetic acid -> Ammonium  (extracellular)

76. pentanesulfonate exchange
   pentanesulfonate -> ni2  (extracellular)

77. L-Phenylalanine exchange
   L-Phenylalanine <-> no2  (extracellular) Closed in the default model.

78. Phosphate exchange
   Phosphate <-> O2  (extracellular)

79. Propionate exchange
   Propionate (n-C3:0) -> octa  (extracellular)

80. L-Proline exchange
   L-Proline <-> Ornithine  (extracellular) Closed in the default model.

81. Putrescine exchange
   Putrescine -> P-methyltoluene  (extracellular)

82. Quinate exchange
   Quinate -> pac  (extracellular)

83. D-Ribose exchange
   D-Ribose -> Pentanesulfonate  (extracellular)

84. L-Serine exchange
   L-Serine <-> L-Phenylalanine  (extracellular) Closed in the default model.

85. Sulfate exchange
   Sulfate <-> Phosphate  (extracellular)

86. Spermidine exchange
   Spermidine -> ppa  (extracellular)

87. Succinate exchange
   Succinate -> L-Proline  (extracellular)

88. Taurine exchange
   Taurine -> ptrc  (extracellular)

89. L-Threonine exchange
   L-Threonine <-> quin_kt  (extracellular) Closed in the default model.

90. Toluene exchange
   Toluene <-> D-Ribose  (extracellular) Closed in the default model.

91. Thiosulfate exchange
   Thiosulfate -> L-Serine  (extracellular)

92. tetradecanoate (n-C14:0) exchange
   tetradecanoate (n-C14:0) -> so4  (extracellular)

93. L-Tyrosine exchange
   L-Tyrosine <-> spmd  (extracellular) Closed in the default model.

94. L-Valine exchange
   L-Valine <-> succ  (extracellular) Closed in the default model.

95. Vanillin exchange
   Vanillin -> taur  (extracellular)

96. Vanillate exchange
   Vanillate -> L-Threonine  (extracellular)

97. sink_5mthglu(c)
   5-Methyltetrahydropteroyltri-L-glutamate [cytoplasm] <-> tol [extracellular]

98. sink_dna(c)
   DNA [cytoplasm] <-> tsul [extracellular]

99. sink_dna5mtc(c)
   DNA 5-methylcytosine [cytoplasm] <-> Tetradecanoate (n-C14:0) [extracellular]

100. sink_mclPHAg
   Medium-chain length Polyhydroxyalkanoate growing. [cytoplasm] <-> L-Tyrosine [extracellular]

101. sink_pqq(c)
   Pyrroloquinoline-quinone [cytoplasm] <-> L-Valine [extracellular]

102. sink_thglu(c)
   Tetrahydropteroyltri-L-glutamate [cytoplasm] <-> Vanillate [extracellular]

103. Acetate transport via diffusion (extracellular to periplasm)
   Acetate [extracellular] <-> Acetate [periplasm]

104. acetate transport in via proton symport
   Acetate [periplasm] + H+ [periplasm] -> Acetate [cytoplasm] + H+ [cytoplasm]
   Genes: PP_1188

105. aldehyde dehydrogenase (acetaldehyde, NAD)
   Acetaldehyde + H2O + NAD+ <-> Acetate + 2 H+ + NADH  (cytoplasm)
   Genes: PP_0545

106. 2-Oxogluterate dehydrogenase, EC 1.2.1.52, 1.2.4.2, 1.8.1.4
   2-Oxoglutarate + CoA + NAD+ -> CO2 + NADH + Succinyl-CoA  (cytoplasm)
   Genes: PP_4189 and PP_4188 and PP_4187

107. BiomassKT_TEMP2 (based on Ecoli, arbitrary values for lipids, heme and peptidoglycan.)
   0.05 5-Methyltetrahydrofolate [cytoplasm] + 5e-05 Acetyl-CoA [cytoplasm] + 0.488 L-Alanine [cytoplasm] + 0.001 AMP [cytoplasm] + 0.281 L-Arginine [cytoplasm] + 0.229 L-Asparagine [cytoplasm] + 0.229 L-Aspartate [cytoplasm] + 45.7318 ATP [cytoplasm] + 6e-06 CoA [cytoplasm] + 0.0005 cyclopropane phosphatidylethanolamine (dihexadec-9,10-cyclo-anoyl, n-C16:0 cyclo) [cytoplasm] + 0.0005 cyclopropane phosphatidylethanolamine (dioctadec-11,12-cyclo-anoyl, n-C18:0 cyclo) [cytoplasm] + 0.0005 cyclopropane phosphatidylglycerol (dihexadec-9,10-cyclo-anoyl, n-C16:0 cyclo) [cytoplasm] + 0.0005 cyclopropane phosphatidylglycerol (dioctadec-11,12-cyclo-anoyl, n-C18:0 cyclo) [cytoplasm] + 0.126 CTP [cytoplasm] + 0.087 L-Cysteine [cytoplasm] + 0.0247 dATP [cytoplasm] + 0.0254 dCTP [cytoplasm] + 0.0254 dGTP [cytoplasm] + 0.0247 dTTP [cytoplasm] + 1e-05 FAD [cytoplasm] + 0.25 L-Glutamine [cytoplasm] + 0.25 L-Glutamate [cytoplasm] + 0.582 Glycine [cytoplasm] + 0.203 GTP [cytoplasm] + 45.5608 H2O [cytoplasm] + 0.0005 Heme O [cytoplasm] + 0.09 L-Histidine [cytoplasm] + 0.276 L-Isoleucine [cytoplasm] + 0.428 L-Leucine [cytoplasm] + 0.326 L-Lysine [cytoplasm] + 0.146 L-Methionine [cytoplasm] + 0.00215 NAD+ [cytoplasm] + 5e-05 NADH [cytoplasm] + 0.00013 NADP+ [cytoplasm] + 0.0004 NADPH [cytoplasm] + 0.028 Peptidoglycan subunit of P.putida KT2440 [cytoplasm] + 0.0005 Phosphatidylglycerol (didodecanoyl, n-C12:0) [cytoplasm] + 0.0005 Phosphatidylglycerol (dihexadecanoyl, n-C16:0) [cytoplasm] + 0.0005 Phosphatidylglycerol (dioctadecanoyl, n-C18:0) [cytoplasm] + 0.176 L-Phenylalanine [cytoplasm] + 0.21 L-Proline [cytoplasm] + 0.035 Putrescine [cytoplasm] + 0.205 L-Serine [cytoplasm] + 0.0005 Siroheme [cytoplasm] + 3e-06 Succinyl-CoA [cytoplasm] + 0.241 L-Threonine [cytoplasm] + 0.054 L-Tryptophan [cytoplasm] + 0.131 L-Tyrosine [cytoplasm] + 0.003 UDPglucose [cytoplasm] + 0.136 UTP [cytoplasm] + 0.402 L-Valine [cytoplasm] + 0.0005 cardiolipin (tetradodecanoyl, n-C12:0) [periplasm] + 0.0005 cardiolipin (tetrahexadecanoyl, n-C16:0) [periplasm] + 0.0005 cardiolipin (tetrahexadec-9-enoyl, n-C16:1) [periplasm] + 0.0005 cardiolipin (tetraoctadecanoyl, n-C18:0) [periplasm] + 0.0005 cardiolipin (tetraoctadec-11-enoyl, n-C18:1) [periplasm] + 0.0005 phosphatidylethanolamine (didodecanoyl, n-C12:0) [periplasm] + 0.0005 phosphatidylethanolamine (dihexadecanoyl, n-C16:0) [periplasm] + 0.0005 phosphatidylethanolamine (dihexadec-9enoyl, n-C16:1) [periplasm] + 0.0005 phosphatidylethanolamine (dioctadecanoyl, n-C18:0) [periplasm] + 0.0005 phosphatidylethanolamine (dioctadec-11-enoyl, n-C18:1) [periplasm] -> 45.5608 ADP [cytoplasm] + 45.5603 H+ [cytoplasm] + 45.5628 Phosphate [cytoplasm] + 0.7302 Diphosphate [cytoplasm]

108. choline transport via ABC system (periplasm)
   ATP [cytoplasm] + H2O [cytoplasm] + Choline [periplasm] -> ADP [cytoplasm] + Choline [cytoplasm] + H+ [cytoplasm] + Phosphate [cytoplasm]
   Genes: PP_0868 and (PP_0869 or PP_0871) and PP_0870

109. L-carnitine transport via diffusion (extracellular to periplasm)
   L-Carnitine [extracellular] <-> L-Carnitine [periplasm]

110. HCO3 equilibration reaction, EC 4.2.1.1
   CO2 + H2O <-> H+ + Bicarbonate  (cytoplasm)

111. carboxylic acid dissociation
   H+ + Bicarbonate <-> carbonic acid  (cytoplasm)

112. sodium proton antiporter (H:NA is 2) (periplasm)
   Sodium [cytoplasm] + 2 H+ [periplasm] -> 2 H+ [cytoplasm] + Sodium [periplasm]
   Genes: PP_1132

113. Nicotinate-nucleotide dimethylbenzimidazole phosphoribosyltransferase, EC 2.4.2.21
   5,6-Dimethylbenzimidazole + Nicotinate D-ribonucleotide -> N1-(5-Phospho-alpha-D-ribosyl)-5,6-dimethylbenzimidazole + H+ + Nicotinate  (cytoplasm)
   Genes: PP_1679

114. ornithine transport via diffusion (extracellular to periplasm)
   Ornithine [extracellular] <-> Ornithine [periplasm]

115. phosphate reversible transport via symport (periplasm)
   H+ [periplasm] + Phosphate [periplasm] <-> H+ [cytoplasm] + Phosphate [cytoplasm]

116. phosphomethylpyrimidine kinase, EC 2.7.4.7
   4-Amino-2-methyl-5-phosphomethylpyrimidine + ATP -> 2-Methyl-4-amino-5-hydroxymethylpyrimidine diphosphate + ADP  (cytoplasm)
   Genes: PP_4782

117. propionate transport via diffusion
   Propionate (n-C3:0) [extracellular] <-> Propionate (n-C3:0) [periplasm]

118. Na+/Propionate symporter (periplasm)
   Sodium [periplasm] + Propionate (n-C3:0) [periplasm] -> Sodium [cytoplasm] + Propionate (n-C3:0) [cytoplasm]

119. sulfate transport via sodium symport
   2 Sodium [extracellular] + Sulfate [extracellular] <-> 2 Sodium [cytoplasm] + Sulfate [cytoplasm]
   Genes: PP_3931

120. succinate dehydrogenase, EC 1.3.5.1
   FAD + Succinate <-> FADH2 + Fumarate  (cytoplasm)
   Genes: PP_4190 and PP_4191 and PP_4192 and PP_4193

121. succinate dehydrogenase (irreversible)
   Ubiquinone-8 + Succinate -> Fumarate + Ubiquinol-8  (cytoplasm)
   Genes: PP_4190 and PP_4191 and PP_4192 and PP_4193

122. L-threonine transport via diffusion (extracellular to periplasm)
   L-Threonine [extracellular] <-> L-Threonine [periplasm]

123. toluene  outer membrane porin transport
   Toluene [extracellular] <-> Toluene [periplasm]
   Genes: pWW0_127

124. passive diffusion
   Toluene [periplasm] <-> Toluene [cytoplasm]

125. sink_pqqh2(c)
   Reduced pyrroloquinoline-quinone [cytoplasm] <-> Vanillin [extracellular]

126. alcohol dehydrogenase, reverse rxn (acetaldehyde -> ethanol), EC 1.1.1.1, 1.1.1.71
   Acetaldehyde + H+ + NADH -> Ethanol + NAD+  (cytoplasm)
   Genes: PP_3839

127. alcohol dehydrogenase, forward rxn (ethanol -> acetaldehyde), EC 1.1.1.1, 1.1.99.8
   Ethanol + Pyrroloquinoline-quinone -> Acetaldehyde + Reduced pyrroloquinoline-quinone  (cytoplasm)
   Genes: PP_2674

128. aldehyde dehydrogenase (acetaldehyde, NAD), EC 1.2.1.3, 1.2.1.5
   Acetaldehyde + H2O + NAD+ -> Acetate + 2 H+ + NADH  (cytoplasm)
   Genes: PP_0545 or PP_2680 or PP_2589 or PP_2694 or PP_3463 or PP_5258